Achromobacter xylosoxidans GCA_032703345.1 (cristalzucsd/Achromobacter_xylosoxidans): Nucleotide Salvage Pathway
Organism: Achromobacter xylosoxidans
124 reactions and 57 genes.
The model file names no subsystems; reactions are grouped by the subsystem or pathway that their identifiers have in BiGG, VMH, KEGG or MetaCyc, so a group may be only a fragment of its pathway.

1. Nucleoside diphosphatase  GDP (NDP3), EC 3.6.1.6, 3.6.1.5, 3.6.1.42
   GDP + H2O → H+ + Phosphate + GMP  (cytoplasm)

2. 5'-nucleotidase (GMP) (NTD9), EC 3.1.3.5
   GMP + H2O → Phosphate + Guanosine  (cytoplasm)
   Genes: G_WOB74207__46__1 or G_WOB76572__46__1

3. Guanosine kinase (GSNK), EC 2.7.1.73
   ATP + Guanosine → H+ + ADP + GMP  (cytoplasm)

4. Guanylate kinase (GMP:ATP) (GK1), EC 2.7.4.8
   ATP + GMP ⇌ ADP + GDP  (cytoplasm)
   Genes: G_WOB76622__46__1

5. Nucleoside diphosphatase  UDP (NDP7), EC 3.6.1.6, 3.6.1.5, 3.1.3.2, 3.6.1.9
   H2O + UDP → H+ + UMP + Phosphate  (cytoplasm)
   Genes: G_WOB72095__46__1 or G_WOB76425__46__1

6. 5'-nucleotidase (UMP) (NTD2), EC 3.1.3.5
   UMP + H2O → Phosphate + Uridine  (cytoplasm)
   Genes: G_WOB74207__46__1 or G_WOB76572__46__1

7. Pyrimidine-nucleoside phosphorylase (uracil) (PYNP2r), EC 2.4.2.3, 2.4.2.2
   Phosphate + Uridine ⇌ Alpha-D-Ribose 1-phosphate + Uracil  (cytoplasm)

8. Purine-nucleoside phosphorylase (Adenosine) (PUNP1), EC 2.4.2.1
   Phosphate + Adenosine ⇌ Alpha-D-Ribose 1-phosphate + Adenine  (cytoplasm)

9. Purine-nucleoside phosphorylase (Deoxyadenosine) (PUNP2), EC 2.4.2.1
   Phosphate + Deoxyadenosine ⇌ 2-Deoxy-D-ribose 1-phosphate + Adenine  (cytoplasm)

10. Deoxyuridine phosphorylase (DURIPP), EC 2.4.2.3, 2.4.2.1, 2.4.2.4, 2.4.2.2
   Deoxyuridine + Phosphate ⇌ 2-Deoxy-D-ribose 1-phosphate + Uracil  (cytoplasm)

11. Thymidine phosphorylase (TMDPP), EC 2.4.2.4, 2.4.2.2
   Phosphate + Thymidine ⇌ 2-Deoxy-D-ribose 1-phosphate + Thymine  (cytoplasm)

12. Uracil phosphoribosyltransferase (UPPRT), EC 2.4.2.9
   Uracil + 5-Phospho-alpha-D-ribose 1-diphosphate → UMP + Diphosphate  (cytoplasm)
   Genes: G_WOB72629__46__1

13. UMP kinase (UMPK), EC 2.7.4.4, 2.7.4.22, 2.7.4.14
   UMP + ATP ⇌ ADP + UDP  (cytoplasm)
   Genes: G_WOB76432__46__1

14. Dihydrouracil dehydrogenase (NAD) (DURADx), EC 1.3.1.1
   Nicotinamide adenine dinucleotide + 5,6-dihydrouracil ⇌ H+ + Uracil + Nicotinamide adenine dinucleotide - reduced  (cytoplasm)
   Genes: G_WOB75338__46__1

15. Adenine phosphoribosyltransferase (ADPT), EC 2.4.2.8, 2.4.2.7
   5-Phospho-alpha-D-ribose 1-diphosphate + Adenine → Diphosphate + AMP  (cytoplasm)
   Genes: G_WOB73564__46__1

16. Adenine deaminase (ADD), EC 3.5.4.2
   H+ + H2O + Adenine → Ammonium + Hypoxanthine  (cytoplasm)

17. Hypoxanthine phosphoribosyltransferase (Hypoxanthine) (HXPRT), EC 2.4.2.8
   5-Phospho-alpha-D-ribose 1-diphosphate + Hypoxanthine → IMP + Diphosphate  (cytoplasm)

18. 5'-nucleotidase (IMP) (NTD11), EC 3.1.3.5, 3.1.3.99
   IMP + H2O → Phosphate + Inosine  (cytoplasm)
   Genes: G_WOB74207__46__1 or G_WOB76572__46__1

19. Purine-nucleoside phosphorylase (Inosine) (PUNP5), EC 2.4.2.15, 2.4.2.1
   Phosphate + Inosine ⇌ Alpha-D-Ribose 1-phosphate + Hypoxanthine  (cytoplasm)

20. Hypoxanthine dehydrogenase (HXAND), EC 1.17.1.4
   Nicotinamide adenine dinucleotide + H2O + Hypoxanthine → H+ + Xanthine + Nicotinamide adenine dinucleotide - reduced  (cytoplasm)
   Genes: G_WOB71167__46__1

21. Xanthine phosphoribosyltransferase (XPPT), EC 2.4.2.8, 2.4.2.22
   Xanthine + 5-Phospho-alpha-D-ribose 1-diphosphate → Diphosphate + Xanthosine 5'-phosphate  (cytoplasm)
   Genes: G_WOB75880__46__1

22. 5'-nucleotidase (XMP) (NTD10), EC 3.1.3.5
   Xanthosine 5'-phosphate + H2O → Xanthosine + Phosphate  (cytoplasm)
   Genes: G_WOB74207__46__1 or G_WOB76572__46__1

23. Xanthine dehydrogenase (XAND), EC 1.17.1.4
   Xanthine + Nicotinamide adenine dinucleotide + H2O → H+ + Nicotinamide adenine dinucleotide - reduced + Urate  (cytoplasm)
   Genes: G_WOB71167__46__1

24. Insosine kinase (INSK), EC 2.7.1.73
   ATP + Inosine → H+ + IMP + ADP  (cytoplasm)

25. Uridine kinase  ATPUridine (URIK1), EC 2.7.1.48, 2.7.1.213
   ATP + Uridine → H+ + UMP + ADP  (cytoplasm)

26. Nucleoside triphosphate tripolyhydrolase (NTPTP2)
   H2O + GTP → Inorganic triphosphate + Guanosine  (cytoplasm)
   Genes: G_WOB77166__46__1

27. Ribonucleoside-diphosphate reductase (ADP) (RNDR1), EC 1.17.4.1
   ADP + Reduced thioredoxin → DADP + Oxidized thioredoxin + H2O  (cytoplasm)
   Genes: G_WOB74592__46__1 and G_WOB74591__46__1

28. Nucleoside-diphosphate kinase (ATP:dADP) (NDPK8), EC 2.7.4.6
   DADP + ATP ⇌ ADP + DATP  (cytoplasm)
   Genes: G_WOB75865__46__1

29. DATP amine hydrolysis (spontaneous) (DATPHs)
   H+ + DATP + H2O → Ammonium + DITP(4-)  (cytoplasm)
   Genes: none (spontaneous)

30. Nucleoside triphosphate pyrophosphorylase (ditp) (NTPP10), EC 3.6.1.66, 3.6.1.-
   DITP(4-) + H2O → H+ + DIMP C10H12N4O7P + Diphosphate  (cytoplasm)
   Genes: G_WOB76637__46__1

31. 5'-nucleotidase (dIMP) (NTD12)
   DIMP C10H12N4O7P + H2O → Phosphate + Deoxyinosine  (cytoplasm)
   Genes: G_WOB76572__46__1

32. Nucleoside triphosphate pyrophosphorylase (datp) (NTPP5), EC 3.6.1.19, 3.6.1.9
   DATP + H2O → H+ + Diphosphate + DAMP  (cytoplasm)
   Genes: G_WOB76425__46__1

33. 5'-nucleotidase (dAMP) (NTD6), EC 3.1.3.5, 3.1.3.89
   H2O + DAMP → Phosphate + Deoxyadenosine  (cytoplasm)
   Genes: G_WOB76572__46__1

34. Deoxyadenosine deaminase (DADA), EC 3.5.4.4
   H+ + Deoxyadenosine + H2O → Ammonium + Deoxyinosine  (cytoplasm)
   Genes: G_WOB71727__46__1

35. Deoxyadenylate kinase (DADK), EC 2.7.4.11, 2.7.4.13, 2.7.4.3
   ATP + DAMP ⇌ DADP + ADP  (cytoplasm)
   Genes: G_WOB71561__46__1

36. Ribonucleoside-diphosphate reductase (UDP) (RNDR4), EC 1.17.4.1
   Reduced thioredoxin + UDP → DUDP + Oxidized thioredoxin + H2O  (cytoplasm)
   Genes: G_WOB74592__46__1 and G_WOB74591__46__1

37. Nucleoside-diphosphate kinase (ATP:dUDP) (NDPK6), EC 2.7.4.6
   DUDP + ATP ⇌ DUTP + ADP  (cytoplasm)
   Genes: G_WOB75865__46__1

38. DUTP diphosphatase (DUTPDP), EC 3.6.1.-, 3.6.1.23, 3.6.1.9
   DUTP + H2O → H+ + Diphosphate + DUMP  (cytoplasm)
   Genes: G_WOB71519__46__1 or G_WOB76425__46__1

39. Thymidylate synthase (TMDS), EC 2.1.1.45
   5,10-Methylenetetrahydrofolate + DUMP → DTMP + 7,8-Dihydrofolate  (cytoplasm)
   Genes: G_WOB73044__46__1

40. 5'-nucleotidase (dTMP) (NTD5), EC 3.1.3.35, 3.1.3.89, 3.1.3.5
   DTMP + H2O → Phosphate + Thymidine  (cytoplasm)
   Genes: G_WOB76572__46__1

41. Thymidine kinase (ATP:thymidine) (TMDK1), EC 2.7.1.145, 2.7.1.21
   Thymidine + ATP → H+ + ADP + DTMP  (cytoplasm)
   Genes: G_WOB74469__46__1 or G_WOB72989__46__1

42. DTMP kinase (DTMPK), EC 2.7.4.13, 2.7.4.12, 2.7.4.9
   ATP + DTMP ⇌ ADP + DTDP  (cytoplasm)
   Genes: G_WOB76464__46__1

43. Nucleoside-diphosphate kinase (ATP:dTDP) (NDPK4), EC 2.7.4.6
   ATP + DTDP ⇌ ADP + DTTP  (cytoplasm)
   Genes: G_WOB75865__46__1

44. Nucleoside triphosphate pyrophosphorylase (dttp) (NTPP7), EC 3.6.1.19, 3.6.1.9
   DTTP + H2O → H+ + DTMP + Diphosphate  (cytoplasm)
   Genes: G_WOB76425__46__1

45. RE2954 (PYK6)
   Phosphoenolpyruvate + H+ + DTDP → DTTP + Pyruvate  (cytoplasm)
   Genes: G_WOB74849__46__1

46. 5'-nucleotidase (dUMP) (NTD1), EC 3.1.3.5, 3.1.3.89
   H2O + DUMP → Deoxyuridine + Phosphate  (cytoplasm)
   Genes: G_WOB74207__46__1 or G_WOB76572__46__1

47. Deoxyuridine kinase (ATP:Deoxyuridine) (DURIK1), EC 2.7.1.145, 2.7.1.21
   Deoxyuridine + ATP → H+ + ADP + DUMP  (cytoplasm)
   Genes: G_WOB76798__46__1

48. 5'-nucleotidase (CMP) (NTD4), EC 3.1.3.5, 3.1.3.91
   H2O + CMP → Cytidine + Phosphate  (cytoplasm)
   Genes: G_WOB76572__46__1

49. Cytidine kinase (GTP) (CYTDK2), EC 2.7.1.48, 2.7.1.213
   Cytidine + GTP → H+ + GDP + CMP  (cytoplasm)
   Genes: G_WOB76021__46__1

50. ATP:cytidine 5'-phosphotransferase (CYTDK1), EC 2.7.1.48, 2.7.1.213
   Cytidine + ATP → H+ + ADP + CMP  (cytoplasm)

51. 5'-nucleotidase (AMP) (NTD7), EC 3.1.3.5
   H2O + AMP → Phosphate + Adenosine  (cytoplasm)
   Genes: G_WOB74207__46__1 or G_WOB76572__46__1

52. Adenosine kinase (ADNK1), EC 2.7.1.74, 2.7.1.20
   ATP + Adenosine → H+ + ADP + AMP  (cytoplasm)
   Genes: G_WOB71561__46__1

53. Adenosine deaminase (ADA), EC 3.5.4.4
   H+ + Adenosine + H2O → Ammonium + Inosine  (cytoplasm)
   Genes: G_WOB71727__46__1

54. Adenylate kinase (ADK1), EC 2.7.4.3
   ATP + AMP ⇌ 2 ADP  (cytoplasm)
   Genes: G_WOB71561__46__1

55. Nucleoside-diphosphate kinase (ATP:UDP) (NDPK2), EC 2.7.4.6
   ATP + UDP ⇌ ADP + UTP  (cytoplasm)
   Genes: G_WOB75865__46__1

56. Ribonucleoside-triphosphate reductase (UTP) (flavodoxin) (RNTR4c2)
   2 Flavodoxin reduced + 2 H+ + UTP → DUTP + H2O + 2 Flavodoxin semi oxidized  (cytoplasm)
   Genes: G_WOB75340__46__1

57. Nucleoside triphosphate pyrophosphorylase (utp) (NTPP8), EC 3.6.1.8, 3.6.1.9
   UTP + H2O → H+ + UMP + Diphosphate  (cytoplasm)
   Genes: G_WOB76425__46__1

58. Nucleoside-diphosphate kinase (ATP:GDP) (NDPK1), EC 2.7.4.6
   ATP + GDP ⇌ ADP + GTP  (cytoplasm)
   Genes: G_WOB75865__46__1

59. ADPribose diphosphatase (ADPRDP), EC 3.6.1.13
   ADPribose + H2O → Alpha-D-Ribose 5-phosphate + 2 H+ + AMP  (cytoplasm)
   Genes: G_WOB74998__46__1 or G_WOB71682__46__1

60. AMP nucleosidase (AMPN), EC 3.2.2.4
   H2O + AMP → Alpha-D-Ribose 5-phosphate + Adenine  (cytoplasm)
   Genes: G_WOB77035__46__1

61. Cytosine deaminase (CSND), EC 3.5.4.1
   H+ + H2O + Cytosine → Ammonium + Uracil  (cytoplasm)
   Genes: G_WOB73945__46__1 or G_WOB73945__46__1 or G_WOB75181__46__1

62. Ap5A hydrolase (AP5AH), EC 3.6.1.61
   H2O + P1,P5-Bis(5'-adenosyl) pentaphosphate → 2 H+ + ADP + ATP  (cytoplasm)
   Genes: G_WOB74564__46__1

63. Adenylate cyclase (ADNCYC), EC 4.6.1.1
   ATP → Diphosphate + CAMP  (cytoplasm)
   Genes: G_WOB72988__46__1 or G_WOB72988__46__1 or G_WOB73547__46__1

64. 3',5'-cyclic-nucleotide phosphodiesterase (PDE1), EC 3.1.4.53, 3.1.4.17
   H2O + CAMP → H+ + AMP  (cytoplasm)
   Genes: G_WOB74051__46__1 or G_WOB74149__46__1

65. Nucleoside-triphosphatase (GTP) (NTP3), EC 3.6.1.5, 3.6.5.5, 3.6.1.15, 3.6.5.3, 3.6.5.1, 3.6.5.2, 3.6.5.6, 3.6.5.4
   H2O + GTP → H+ + Phosphate + GDP  (cytoplasm)
   Genes: G_WOB75552__46__1 or G_WOB74246__46__1 or G_WOB73691__46__1 or G_WOB75875__46__1

66. Adentylate kinase (GTP) (ADK3), EC 2.7.4.10, 2.7.4.4
   GTP + AMP ⇌ ADP + GDP  (cytoplasm)
   Genes: G_WOB71561__46__1

67. Gp4G hydrolase (GP4GH)
   P1,P4-Bis(5'-guanosyl) tetraphosphate + H2O → 2 H+ + 2 GDP  (cytoplasm)
   Genes: G_WOB74564__46__1

68. Cytidylate kinase (CMP) (CYTK1), EC 2.7.4.25, 2.7.4.14
   ATP + CMP ⇌ ADP + CDP  (cytoplasm)
   Genes: G_WOB75518__46__1

69. CDP phosphohydrolase (CDPPH), EC 3.6.1.6, 3.6.1.5
   H2O + CDP → H+ + Phosphate + CMP  (cytoplasm)

70. Ribonucleoside-diphosphate reductase (CDP) (RNDR3), EC 1.17.4.1
   Reduced thioredoxin + CDP → Oxidized thioredoxin + H2O + DCDP  (cytoplasm)
   Genes: G_WOB74592__46__1 and G_WOB74591__46__1

71. Nucleoside-diphosphate kinase (ATP:dCDP) (NDPK7), EC 2.7.4.6
   ATP + DCDP ⇌ ADP + DCTP  (cytoplasm)
   Genes: G_WOB75865__46__1

72. DCTP deaminase (DCTPD), EC 3.5.4.13
   H+ + DCTP + H2O → DUTP + Ammonium  (cytoplasm)
   Genes: G_WOB73067__46__1

73. Nucleoside triphosphate pyrophosphorylase (dctp) (NTPP3), EC 3.6.1.9, 3.6.1.12, 3.6.1.65
   DCTP + H2O → H+ + Diphosphate + DCMP  (cytoplasm)
   Genes: G_WOB76425__46__1

74. Cytidylate kinase (dCMP) (CYTK2), EC 2.7.4.13, 2.7.4.14, 2.7.4.25
   ATP + DCMP ⇌ ADP + DCDP  (cytoplasm)
   Genes: G_WOB75518__46__1

75. 5'-nucleotidase (dCMP) (NTD3), EC 3.1.3.5, 3.1.3.89
   DCMP + H2O → Phosphate + Deoxycytidine  (cytoplasm)
   Genes: G_WOB74207__46__1 or G_WOB76572__46__1

76. Nucleoside-diphosphate kinase (ATP:CDP) (NDPK3), EC 2.7.4.6
   ATP + CDP ⇌ CTP + ADP  (cytoplasm)
   Genes: G_WOB75865__46__1

77. Nucleoside-triphosphatase (CTP) (NTP5), EC 3.6.1.5, 3.6.1.15
   CTP + H2O → H+ + Phosphate + CDP  (cytoplasm)
   Genes: G_WOB75552__46__1

78. Ribonucleoside-diphosphate reductase (CDP) (glutaredoxin) (RNDR3b)
   Glutaredoxin (reduced) + CDP → H2O + DCDP + Glutaredoxin (oxidized)  (cytoplasm)
   Genes: G_WOB74592__46__1

79. Pyruvate kinase(4) (PYK4), EC 2.7.1.40
   Phosphoenolpyruvate + H+ + CDP → CTP + Pyruvate  (cytoplasm)
   Genes: G_WOB74849__46__1

80. Ribonucleoside-triphosphate reductase (CTP) (flavodoxin) (RNTR3c2)
   2 Flavodoxin reduced + 2 H+ + CTP → DCTP + H2O + 2 Flavodoxin semi oxidized  (cytoplasm)
   Genes: G_WOB75340__46__1

81. Nucleoside triphosphate pyrophosphorylase (ctp) (NTPP4), EC 3.6.1.8, 3.6.1.9, 3.6.1.65
   CTP + H2O → H+ + Diphosphate + CMP  (cytoplasm)
   Genes: G_WOB76425__46__1

82. 5'-nucleotidase (dGMP) (NTD8pp), EC 3.1.3.5, 3.1.3.89
   H2O + DGMP → Deoxyguanosine + Phosphate  (periplasm)
   Genes: G_WOB74207__46__1 or G_WOB76572__46__1

83. Ribonucleoside-diphosphate reductase (UDP) (glutaredoxin) (RNDR4b)
   Glutaredoxin (reduced) + UDP → DUDP + H2O + Glutaredoxin (oxidized)  (cytoplasm)
   Genes: G_WOB74592__46__1

84. Ribonucleoside-diphosphate reductase (ADP) (glutaredoxin) (RNDR1b)
   ADP + Glutaredoxin (reduced) → DADP + H2O + Glutaredoxin (oxidized)  (cytoplasm)
   Genes: (G_WOB74591__46__1 and G_WOB74592__46__1) or (G_WOB70937__46__1 and G_WOB70935__46__1)

85. Ribonucleoside-diphosphate reductase (GDP) (glutaredoxin) (RNDR2b)
   Glutaredoxin (reduced) + GDP → DGDP + H2O + Glutaredoxin (oxidized)  (cytoplasm)
   Genes: (G_WOB74591__46__1 and G_WOB74592__46__1) or (G_WOB70937__46__1 and G_WOB70935__46__1)

86. Nucleoside-diphosphate kinase (ATP:dGDP) (NDPK5), EC 2.7.4.6
   DGDP + ATP ⇌ ADP + DGTP  (cytoplasm)
   Genes: G_WOB75865__46__1

87. Nucleoside triphosphate tripolyhydrolase (NTPTP1), EC 3.1.5.1
   H2O + DGTP → Inorganic triphosphate + Deoxyguanosine  (cytoplasm)
   Genes: G_WOB77166__46__1

88. Nucleoside triphosphate pyrophosphorylase (dgtp) (NTPP1), EC 3.6.1.-, 3.6.1.19, 3.6.1.9
   H2O + DGTP → H+ + Diphosphate + DGMP  (cytoplasm)
   Genes: G_WOB76425__46__1

89. 5'-nucleotidase (dGMP) (NTD8), EC 3.1.3.5, 3.1.3.89
   DGMP + H2O → Phosphate + Deoxyguanosine  (cytoplasm)
   Genes: G_WOB74207__46__1 or G_WOB76572__46__1

90. Deoxyguanylate kinase (dGMP:ATP) (DGK1), EC 2.7.4.13, 2.7.4.12, 2.7.4.8
   ATP + DGMP ⇌ ADP + DGDP  (cytoplasm)
   Genes: G_WOB76622__46__1

91. Guanylate cyclase (GUACYC), EC 4.6.1.2, 4.6.1.1
   GTP → Diphosphate + 3',5'-Cyclic GMP  (cytoplasm)
   Genes: G_WOB72988__46__1 or G_WOB72988__46__1 or G_WOB73547__46__1

92. 3',5'-cyclic-nucleotide phosphodiesterase (PDE4), EC 3.1.4.35, 3.1.4.17
   H2O + 3',5'-Cyclic GMP → H+ + GMP  (cytoplasm)
   Genes: G_WOB74051__46__1 or G_WOB74149__46__1

93. ATP amine hydrolysis (spontaneous) (ATPHs), EC 3.5.4.17, 3.5.4.18
   H+ + ATP + H2O → Ammonium + ITP  (cytoplasm)
   Genes: none (spontaneous)

94. Adentylate kinase (ITP) (ADK4)
   ITP + AMP ⇌ ADP + IDP  (cytoplasm)
   Genes: G_WOB71561__46__1

95. Nucleoside-triphosphatase (ITP) (NTP10), EC 3.6.1.5
   H2O + ITP → H+ + Phosphate + IDP  (cytoplasm)
   Genes: G_WOB75552__46__1

96. Nucleoside triphosphate pyrophosphorylase (itp) (NTPP9), EC 3.6.1.8, 3.6.1.-, 3.6.1.9
   H2O + ITP → H+ + IMP + Diphosphate  (cytoplasm)
   Genes: G_WOB76425__46__1

97. 5'-nucleotidase (XMP) (NTD10pp), EC 3.1.3.5
   H2O + Xanthosine 5'-phosphate → Xanthosine + Phosphate  (periplasm)
   Genes: G_WOB74207__46__1 or G_WOB76572__46__1

98. 5'-nucleotidase (dUMP) (NTD1pp), EC 3.1.3.5, 3.1.3.89
   DUMP + H2O → Deoxyuridine + Phosphate  (periplasm)
   Genes: G_WOB74207__46__1 or G_WOB76572__46__1

99. 5'-nucleotidase (UMP) (NTD2pp), EC 3.1.3.5
   H2O + UMP → Uridine + Phosphate  (periplasm)
   Genes: G_WOB74207__46__1 or G_WOB76572__46__1

100. 5'-nucleotidase (dCMP) (NTD3pp), EC 3.1.3.5, 3.1.3.89
   H2O + DCMP → Deoxycytidine + Phosphate  (periplasm)
   Genes: G_WOB74207__46__1 or G_WOB76572__46__1

101. 5'-nucleotidase (CMP) (NTD4pp), EC 3.1.3.5, 3.1.3.91
   H2O + CMP → Cytidine + Phosphate  (periplasm)
   Genes: G_WOB74207__46__1 or G_WOB76572__46__1

102. 5'-nucleotidase (dTMP) (NTD5pp), EC 3.1.3.35, 3.1.3.89, 3.1.3.5
   H2O + DTMP → Thymidine + Phosphate  (periplasm)
   Genes: G_WOB74207__46__1 or G_WOB76572__46__1

103. 5'-nucleotidase (dAMP) (NTD6pp), EC 3.1.3.5, 3.1.3.89
   H2O + DAMP → Phosphate + Deoxyadenosine  (periplasm)
   Genes: G_WOB74207__46__1 or G_WOB76572__46__1

104. 5'-nucleotidase (AMP) (NTD7pp), EC 3.1.3.5
   H2O + AMP → Adenosine + Phosphate  (periplasm)
   Genes: G_WOB74207__46__1 or G_WOB76572__46__1

105. 5'-nucleotidase (GMP) (NTD9pp), EC 3.1.3.5
   H2O + GMP → Guanosine + Phosphate  (periplasm)
   Genes: G_WOB74207__46__1 or G_WOB76572__46__1

106. Ribonucleoside-diphosphate reductase (GDP) (RNDR2), EC 1.17.4.1
   GDP + Reduced thioredoxin → DGDP + Oxidized thioredoxin + H2O  (cytoplasm)
   Genes: G_WOB74592__46__1 and G_WOB74591__46__1

107. Guanine phosphoribosyltransferase (GUAPRT), EC 2.4.2.8, 2.4.2.7, 2.4.2.22
   Guanine + 5-Phospho-alpha-D-ribose 1-diphosphate → Diphosphate + GMP  (cytoplasm)
   Genes: G_WOB75880__46__1 or G_WOB73564__46__1

108. 5'-nucleotidase (IMP) (NTD11pp), EC 3.1.3.5, 3.1.3.99
   H2O + IMP → Inosine + Phosphate  (periplasm)
   Genes: G_WOB74207__46__1 or G_WOB76572__46__1

109. Diguanylate cyclase (DGUNC)
   2 GTP → Cyclic diguanosine monophosphate + 2 Diphosphate  (cytoplasm)
   Genes: G_WOB76784__46__1 or G_WOB75642__46__1 or G_WOB72855__46__1 or G_WOB74529__46__1 or G_WOB71801__46__1

110. Linear diguanylate phosphodiesterase (LDGUNPD)
   5-Phosphoguanylyl(3->5)guanosine + H2O → H+ + 2 GMP  (cytoplasm)
   Genes: G_WOB76192__46__1

111. Ribonucleoside-triphosphate reductase (ATP) (flavodoxin) (RNTR1c2)
   2 Flavodoxin reduced + 2 H+ + ATP → DATP + H2O + 2 Flavodoxin semi oxidized  (cytoplasm)
   Genes: G_WOB75340__46__1

112. Ribonucleoside-triphosphate reductase (GTP) (flavodoxin) (RNTR2c2)
   2 Flavodoxin reduced + 2 H+ + GTP → H2O + 2 Flavodoxin semi oxidized + DGTP  (cytoplasm)
   Genes: G_WOB75340__46__1

113. Ap4A synthetase (AP4AS), EC 2.7.7
   H+ + 2 ATP → Diphosphate + P1,P4-Bis(5'-adenosyl) tetraphosphate  (cytoplasm)
   Genes: G_WOB71430__46__1

114. Ap4A hydrolase (AP4AH), EC 3.6.1.41
   H2O + P1,P4-Bis(5'-adenosyl) tetraphosphate → 2 H+ + 2 ADP  (cytoplasm)
   Genes: G_WOB74564__46__1

115. Pyruvate kinase(2) (PYK2), EC 2.7.1.40
   Phosphoenolpyruvate + H+ + UDP → UTP + Pyruvate  (cytoplasm)
   Genes: G_WOB74849__46__1

116. Pyruvate kinase(3) (PYK3), EC 2.7.1.40
   Phosphoenolpyruvate + H+ + GDP → GTP + Pyruvate  (cytoplasm)
   Genes: G_WOB74849__46__1

117. Nicotinate-nucleotide adenylyltransferase (NNATr), EC 2.7.7.18, 2.7.7.1
   H+ + ATP + Nicotinate D-ribonucleotide ⇌ Diphosphate + Deamino-NAD+  (cytoplasm)
   Genes: G_WOB75809__46__1

118. GTP amine hydrolysis (spontaneous) (GTPHs)
   H+ + H2O + GTP → XTP + Ammonium  (cytoplasm)
   Genes: G_WOB73514__46__1

119. Nucleoside triphosphate pyrophosphorylase (xtp) (NTPP11), EC 3.6.1.66, 3.6.1.-
   XTP + H2O → H+ + Diphosphate + Xanthosine 5'-phosphate  (cytoplasm)
   Genes: G_WOB76637__46__1

120. Peroxyaminoacrylate reductase (POAACR)
   Nicotinamide adenine dinucleotide - reduced + Peroxyaminoacrylate → Nicotinamide adenine dinucleotide + H2O + 3-Aminoacrylate  (cytoplasm)
   Genes: G_WOB72964__46__1

121. 3-aminoacrylate hydrolase (3AMACHYD), EC 3.5.1.-
   H+ + H2O + 3-Aminoacrylate → Ammonium + Malonate semialdehyde  (cytoplasm)
   Genes: G_WOB74467__46__1

122. Nucleoside triphosphate pyrophosphorylase (gtp) (NTPP2), EC 3.6.1.8, 3.6.1.-, 3.6.1.9
   H2O + GTP → H+ + Diphosphate + GMP  (cytoplasm)
   Genes: G_WOB76425__46__1

123. Nucleoside triphosphate pyrophosphorylase (atp) (NTPP6), EC 3.6.1.8, 3.6.1.9
   ATP + H2O → H+ + Diphosphate + AMP  (cytoplasm)
   Genes: G_WOB76425__46__1

124. Carbamate deaminase (CBMD), EC 4.2.1.104, 3.5.1.110
   2 H+ + Carbamate → Ammonium + CO2  (cytoplasm)
   Genes: G_WOB77096__46__1

Genes: G_WOB76021__46__1, G_WOB75880__46__1, G_WOB75865__46__1, G_WOB72095__46__1, G_WOB76425__46__1, G_WOB77166__46__1, G_WOB74592__46__1, G_WOB74591__46__1, G_WOB73044__46__1, G_WOB74469__46__1, G_WOB72989__46__1, G_WOB71561__46__1, G_WOB74207__46__1, G_WOB76572__46__1, G_WOB76432__46__1, G_WOB72629__46__1, G_WOB73564__46__1, G_WOB74998__46__1, G_WOB71682__46__1, G_WOB77035__46__1, G_WOB73067__46__1, G_WOB73945__46__1, G_WOB75181__46__1, G_WOB74564__46__1, G_WOB72988__46__1, G_WOB73547__46__1, G_WOB75552__46__1, G_WOB74246__46__1, G_WOB73691__46__1, G_WOB75875__46__1, G_WOB75518__46__1, G_WOB70937__46__1, G_WOB70935__46__1, G_WOB76637__46__1, G_WOB71519__46__1, G_WOB74051__46__1, G_WOB74149__46__1, G_WOB76784__46__1, G_WOB75642__46__1, G_WOB72855__46__1, G_WOB74529__46__1, G_WOB71801__46__1, G_WOB76192__46__1, G_WOB75340__46__1, G_WOB74849__46__1, G_WOB71430__46__1, G_WOB75809__46__1, G_WOB76622__46__1, G_WOB73514__46__1, G_WOB72964__46__1, G_WOB76464__46__1, G_WOB75338__46__1, G_WOB71167__46__1, G_WOB76798__46__1, G_WOB71727__46__1, G_WOB77096__46__1, G_WOB74467__46__1